One subsystem of AGORA2 Enterococcus faecium E1258, a genome-scale metabolic model of Enterococcus faecium E1258, version 2.01: 4 reactions and 7 genes.

1. Ferroxidase, EC 1.16.3.1
   4 Fe2+ + 4 H+ + O2 → 4 Fe3+ + 2 H2O  (cytosol)
   Genes: OGW_RS18980 or OGW_RS17695 or OGW_RS13405
   MetaNetX MNXR2250

2. GTP diphosphokinase, EC 2.7.6.5
   ATP + GTP → AMP + Guanosine 3-diphosphate 5-triphosphate + H+  (cytosol)
   Genes: (OGW_RS20350 or OGW_RS17300) or OGW_RS17195
   MetaNetX MNXR69192

3. Riboflavin Kinase, EC 2.7.1.26
   ATP + Riboflavin → ADP + FMN + H+  (cytosol)
   Genes: 1138892.3.122_17_19.peg
   KEGG R00549; MetaNetX MNXR103429

4. FMN Adenylyltransferase, EC 2.7.7.2
   ATP + FMN + H+ → FAD + Diphosphate  (cytosol)
   Genes: 1138892.3.122_17_19.peg
   Rhea 17240; KEGG R00161; MetaNetX MNXR95501

Subsystem: Vitamin B2 metabolism